A KEGG organism pathway
Organism: Cyanobacterium endosymbiont of Epithemia turgida (Prokaryotes > Bacteria > Cyanobacteriota > unclassified Cyanobacteria)
Projected from a reference pathway through KEGG orthologs, so not all of it need apply to this organism.

Reactions:
trans,trans-Farnesyl diphosphate => Presqualene diphosphate. 2 trans,trans-Farnesyl diphosphate <=> Diphosphate + Presqualene diphosphate (R00702, EC 2.5.1.21). Catalysed by farnesyl-diphosphate farnesyltransferase: ETSB_0935.
Presqualene diphosphate => Squalene. Presqualene diphosphate + NADPH + H+ <=> Diphosphate + Squalene + NADP+ (R02872, EC 2.5.1.21). Catalysed by farnesyl-diphosphate farnesyltransferase: ETSB_0935.
Squalene <=> Diploptene (R07322, EC 5.4.99.17). Catalysed by squalene-hopene/tetraprenyl-beta-curcumene cyclase: shc (ETSB_1175).
Squalene => Diplopterol. Squalene + H2O <=> Diplopterol (R07323, EC 4.2.1.129). Catalysed by squalene-hopene/tetraprenyl-beta-curcumene cyclase: shc.

Name of this pathway: Sesquiterpenoid and triterpenoid biosynthesis - Cyanobacterium endosymbiont of Epithemia turgida
KEGG pathway ceo00909
Class: Metabolism > Metabolism of terpenoids and polyketides
